One subsystem of AGORA2 Escherichia coli 2866550, a genome-scale metabolic model of Escherichia coli 2866550, version 2.01: 13 reactions and 14 genes.

1. adenylsuccinate lyase, EC 4.3.2.2
   N6-(1,2-Dicarboxyethyl)-AMP ⇌ AMP + Fumarate  (cytosol)
   Genes: (EC2866550_RS17010 or WP_001390129.1) or (EC2866550_RS17010 or WP_001390129.1)

2. adenylosuccinate lyase, EC 4.3.2.2
   (S)-2-[5-Amino-1-(5-phospho-D-ribosyl)imidazole-4-carboxamido]succinate ⇌ 5-Amino-1-(5-Phospho-D-ribosyl)imidazole-4-carboxamide + Fumarate  (cytosol)
   Genes: (EC2866550_RS17010 or WP_001390129.1) or (WP_001390129.1 or EC2866550_RS17010)

3. Phosphoribosylaminoimidazolecarboxamide Formyltransferase, EC 2.1.2.3
   10-Formyltetrahydrofolate + 5-Amino-1-(5-Phospho-D-ribosyl)imidazole-4-carboxamide ⇌ 5-Formamido-1-(5-phospho-D-ribosyl)imidazole-4-carboxamide + 5,6,7,8-Tetrahydrofolate  (cytosol)
   Genes: 1116029.3.4643_12.peg

4. IMP Cyclohydrolase, EC 2.1.2.3, 3.5.4.10
   H2O + IMP ⇌ 5-Formamido-1-(5-phospho-D-ribosyl)imidazole-4-carboxamide  (cytosol)
   Genes: 1116029.3.4643_12.peg

5. Glutamine Phosphoribosyldiphosphate Amidotransferase, EC 2.4.2.14
   L-glutamine + H2O + 5-Phospho-alpha-D-ribose 1-diphosphate → L-glutamate + Diphosphate + 5-Phospho-beta-D-ribosylamine  (cytosol)
   Genes: 1116029.3.2789.peg

6. phosphoribosylglycinamide synthetase, EC 6.3.4.13
   ATP + Glycine + 5-Phospho-beta-D-ribosylamine → ADP + N1-(5-Phospho-D-ribosyl)glycinamide + H+ + phosphate  (cytosol)
   Genes: 1116029.3.4642.peg

7. phosphoribosylglycinamide formyltransferase, irreversible, EC 2.1.2.2
   10-Formyltetrahydrofolate + N1-(5-Phospho-D-ribosyl)glycinamide → N2-Formyl-N1-(5-phospho-D-ribosyl)glycinamide + H+ + 5,6,7,8-Tetrahydrofolate  (cytosol)
   Genes: 1116029.3.2168_4.peg or 1116029.3.3030_3.peg

8. Phosphoribosylformylglycinamidine Synthase, EC 6.3.5.3
   ATP + N2-Formyl-N1-(5-phospho-D-ribosyl)glycinamide + L-glutamine + H2O → ADP + 2-(Formamido)-N1-(5-phospho-D-ribosyl)acetamidine + L-glutamate + H+ + phosphate  (cytosol)
   Genes: 1116029.3.3092_5_6.peg or 1116029.3.3092_5_6.peg

9. phosphoribosylaminoimidazole synthase, EC 6.3.3.1
   ATP + 2-(Formamido)-N1-(5-phospho-D-ribosyl)acetamidine → ADP + 5-amino-1-(5-phospho-D-ribosyl)imidazole + 2 H+ + phosphate  (cytosol)
   Genes: 1116029.3.3029_8.peg

10. Phosphoribosylaminoimidazole carboxylase, EC 4.1.1.21
   5-amino-1-(5-phospho-D-ribosyl)imidazole + ATP + Bicarbonate → 5-amino-1-(5-phospho-D-ribosyl)imidazole-4-carboxylate + ADP + H+ + phosphate  (cytosol)
   Genes: 1116029.3.709_9.peg

11. phosphoribosylaminoimidazolesuccinocarboxamide synthase, EC 6.3.2.6
   5-amino-1-(5-phospho-D-ribosyl)imidazole-4-carboxylate + L-aspartate + ATP → (S)-2-[5-Amino-1-(5-phospho-D-ribosyl)imidazole-4-carboxamido]succinate + ADP + H+ + phosphate  (cytosol)
   Genes: 1116029.3.3003_10.peg

12. GAR transformylase-T, EC 2.1.2.-
   ATP + Formate + N1-(5-Phospho-D-ribosyl)glycinamide → ADP + N2-Formyl-N1-(5-phospho-D-ribosyl)glycinamide + H+ + phosphate  (cytosol)
   Genes: WP_001696317.1 or EC2866550_RS13660

13. Insosine Kinase, EC 2.7.1.73
   ATP + Inosine → ADP + H+ + IMP  (cytosol)
   Genes: EC2866550_RS20680

Genes: EC2866550_RS17010, WP_001390129.1, 1116029.3.4643_12.peg, 1116029.3.709_9.peg, 1116029.3.2168_4.peg, 1116029.3.3030_3.peg, WP_001696317.1, EC2866550_RS13660, 1116029.3.2789.peg, EC2866550_RS20680, 1116029.3.4642.peg, 1116029.3.3029_8.peg, 1116029.3.3003_10.peg, 1116029.3.3092_5_6.peg

Subsystem: Purine synthesis